One subsystem of Path2Models BMID000000142357, a genome-scale metabolic model of Chlamydia trachomatis D/SotonD6: 15 reactions and 22 genes.
The model assigns no subsystems; reactions are grouped by the KEGG pathway of their KEGG reaction, so a group may be only a fragment of its pathway. Arrows are two-way because the pipeline did not curate directions.

1. Succinate:CoA ligase (ADP-forming), EC 6.2.1.4, 6.2.1.5
   ADP + phosphate + succinyl-CoA(5-) <=> CoA + succinate(2-) + ATP  (intracellular)
   Genes: SOTOND6_00877 or SOTOND6_00878

2. Succinate:(acceptor) oxidoreductase, EC 1.3.5.1, 1.3.99.1
   H(+) + succinate(2-) + FAD <=> H(+) + FADH2 + fumarate(2-)  (intracellular)
   Genes: SOTOND6_00624 or SOTOND6_00625 or SOTOND6_00627

3. (S)-malate hydro-lyase (fumarate-forming), EC 4.2.1.2
   H2O + fumarate(2-) <=> (S)-malate  (intracellular)
   Genes: SOTOND6_00913

4. (S)-malate:NAD+ oxidoreductase, EC 1.1.1.299, 1.1.1.37, 1.1.1.38
   H(+) + NADH(2-) + oxaloacetate <=> NAD(+) + (S)-malate  (intracellular)
   Genes: SOTOND6_00394

5. succinyl-CoA:malate CoA-transferase, EC 2.8.3.-
   succinyl-CoA(5-) + (S)-malate <=> (S)-malyl-CoA + succinate(2-)  (intracellular)
   Genes: SOTOND6_00877 or SOTOND6_00878

6. 5-methyltetrahydrofolate:NAD+ oxidoreductase, EC 1.5.1.20
   H(+) + NADH(2-) + (6R)-5,10-methylenetetrahydrofolate <=> 5-methyltetrahydrofolate(2-) + NAD(+)  (intracellular)

7. Acetyl-CoA:carbon-dioxide ligase (ADP-forming), EC 6.4.1.2
   H(+) + malonyl-CoA(5-) + ADP + phosphate <=> acetyl-CoA(4-) + ATP + bicarbonate  (intracellular)
   Genes: SOTOND6_00125 or SOTOND6_00126 or SOTOND6_00274 or SOTOND6_00302

8. pyruvate:ferredoxin 2-oxidoreductase (CoA-acetylating), EC 1.2.7.-, 1.2.7.1
   H(+) + CO(2) + reduced ferredoxin + acetyl-CoA(4-) <=> CoA + oxidized ferredoxin + pyruvate  (intracellular)
   Genes: SOTOND6_00254 or SOTOND6_00255 or SOTOND6_00256 or SOTOND6_00590

9. 2-oxoglutarate:ferredoxin oxidoreductase (decarboxylating), EC 1.2.7.3
   2 H(+) + CO(2) + 2 reduced ferredoxin + succinyl-CoA(5-) <=> CoA + 2 oxidized ferredoxin + 2-oxoglutarate  (intracellular)
   Genes: SOTOND6_00056 or SOTOND6_00057 or SOTOND6_00419 or SOTOND6_00590

10. ATP:pyruvate,water phosphotransferase, EC 2.7.9.2
   H2O + pyruvate + ATP <=> 2 H(+) + AMP + phosphoenolpyruvate + phosphate  (intracellular)
   Genes: SOTOND6_00347

11. phosphate:oxaloacetate carboxy-lyase (adding phosphate;phosphoenolpyruvate-forming), EC 4.1.1.31
   H(+) + oxaloacetate + phosphate <=> CO(2) + H2O + phosphoenolpyruvate  (intracellular)
   Genes: SOTOND6_00755

12. 5,10-methylenetetrahydrofolate:NADP+ oxidoreductase, EC 1.5.1.5
   (6R)-5,10-methylenetetrahydrofolate + NADP(+) <=> (6R)-5,10-methenyltetrahydrofolate + NADPH  (intracellular)
   Genes: SOTOND6_00081 or MetaCyc_GJU4_82_MONOMER

13. 5,10-Methenyltetrahydrofolate 5-hydrolase (decyclizing), EC 3.5.4.9, 6.3.4.3
   H2O + (6R)-5,10-methenyltetrahydrofolate <=> H(+) + 10-formyltetrahydrofolate(2-)  (intracellular)
   Genes: SOTOND6_00081 or MetaCyc_GJU4_82_MONOMER

14. Formate:tetrahydrofolate ligase (ADP-forming), EC 3.5.4.9, 6.3.4.3
   ATP + formate + (6S)-5,6,7,8-tetrahydrofolate <=> 10-formyltetrahydrofolate(2-) + ADP + phosphate  (intracellular)

15. citrate hydro-lyase (cis-aconitate-forming), EC 4.2.1.3, 4.2.1.4
   H2O + cis-aconitate(3-) <=> citrate  (intracellular)

Genes: SOTOND6_00877, SOTOND6_00878, SOTOND6_00913, SOTOND6_00394, SOTOND6_00125, SOTOND6_00126, SOTOND6_00274, SOTOND6_00302, SOTOND6_00624, SOTOND6_00625, SOTOND6_00627, SOTOND6_00081, MetaCyc_GJU4_82_MONOMER, SOTOND6_00254, SOTOND6_00255, SOTOND6_00256, SOTOND6_00590, SOTOND6_00755, SOTOND6_00347, SOTOND6_00056, SOTOND6_00057, SOTOND6_00419

Subsystem: Carbon fixation pathways in prokaryotes